SRR9274813.asm1 (Gibbons-Lab/2021_microbiome_course_data): genome-scale metabolic model of an organism or community that the file does not name
File SRR9274813.asm1.xml.gz in the GitHub repository Gibbons-Lab/2021_microbiome_course_data.
Description: This model was built with CarveMe version 1.5.1

The model has 2114 reactions, 1358 metabolites and 529 genes. Metabolites by compartment: cytosol 880, extracellular space 248, periplasm 230.
The model file names no subsystems; reactions are grouped by the subsystem or pathway that their identifiers have in BiGG, VMH, KEGG or MetaCyc, so a group may be only a fragment of its pathway.

Subsystems (reactions, genes):
- Exchange and demand reactions: 250, 0
- Transport, Inner Membrane: 198, 96
- Transport: 175, 112
- Cofactor and Prosthetic Group Biosynthesis: 101, 69
- Alternate Carbon Metabolism: 97, 65
- Nucleotide Salvage Pathway: 92, 41
- Glycerophospholipid metabolism: 87, 8
- Transport, Outer Membrane Porin: 77, 2
- PHAs Metabolism: 68, 2
- Cell Envelope Biosynthesis: 46, 23
- Inorganic Ion Transport and Metabolism: 46, 43
- Transport, extracellular: 45, 27
- Amino Acid Metabolism: 41, 24
- Reactions with no subsystem: 38, 25
- Arginine and proline metabolism: 29, 19
- Purine and Pyrimidine Biosynthesis: 28, 31
- Methionine Metabolism: 27, 15
- Murein Recycling: 26, 10
- Glycolysis / Gluconeogenesis: 26, 27
- Fatty Acid Metabolism: 21, 9
- Tyrosine, Tryptophan, and Phenylalanine Metabolism: 20, 22
- Valine, leucine, and isoleucine metabolism: 18, 16
- Transport, Outer Membrane: 17, 0
- Cofactor and Prosthetic Group Metabolism: 16, 14
- Threonine and Lysine Metabolism: 16, 19
- Histidine metabolism: 14, 11
- Pentose phosphate pathway: 14, 13
- Cysteine Metabolism: 13, 12
- Amino acids and related molecules: 13, 9
- Citric Acid Cycle: 13, 14
- Nucleotide Metabolism: 13, 11
- Oxidative Phosphorylation: 13, 15
- Starch and sucrose metabolism: 13, 14
- Folate Metabolism: 13, 11
- Glycine and Serine Metabolism: 12, 15
- ATP-driven transport: 12, 17
- Pyruvate metabolism: 11, 13
- Murein Biosynthesis: 11, 5
- Butanoate metabolism: 10, 7
- Purine metabolism: 10, 7
- Xenobiotic tolerance: 10, 1
- Alternate Carbon and Nitrogen source, Amines and Polyamines Metabolism: 9, 1
- Carbohydrates and related molecules: 8, 5
- Membrane Lipid Metabolism: 8, 3
- Lipid Metabolism: 8, 4
- Polyprenyl Metabolism: 8, 3
- Glutamate metabolism: 8, 15
- Metabolite Repair: 8, 2
- Alanine and Aspartate Metabolism: 7, 11
- Fatty acid activation: 7, 5
- Mannan Metabolism: 7, 2
- Transport, ABC system: 6, 12
- Pentose and glucuronate interconversions: 6, 3
- Nitrogen metabolism: 6, 5
- Glycine, serine and threonine metabolism: 6, 6
- Secondary transporters: 6, 4
- Iron uptake and metabolism: 6, 3
- Fructose and mannose metabolism: 5, 3
- Lysine metabolism: 5, 3
- Pyrimidine metabolism: 5, 4
- Folate biosynthesis: 5, 3
- Glyoxylate Metabolism: 5, 2
- Valine, leucine and isoleucine degradation: 5, 3
- Aromatic Compounds Degradation, B Ketoadipate pathway: 4, 1
- Methylglyoxal Metabolism: 4, 6
- Aromatic Compound degradation: 4, 2
- Glyoxylate and dicarboxylate metabolism: 4, 3
- Sterol Biosynthesis: 4, 1
- Fatty acid synthesis: 4, 1
- Xylan Metabolism: 4, 2
- Vitamins and Cofactor Biosynthesis: 4, 2
- Anaplerotic Reactions: 4, 4
- Thiamine metabolism: 4, 3
- Central Metabolism: 3, 4
- Amino acid metabolism: Valine, Leucine and Isoleucine biosynthesis: 3, 3
- Riboflavin metabolism: 3, 3
- Lysine biosynthesis: 3, 2
- Transport of unknown mechanism: 3, 1
- Purine metabolism (De novo): 3, 4
- Redox Metabolism: 3, 2
- Sulfur metabolism: 3, 0
- PEP-dependent transporter: 3, 2
- Galactose metabolism: 3, 2
- Inositol phosphate metabolism: 3, 2
- Nucleotides and nucleic acids: 3, 2
- Cell Wall/Membrane/Envelope Metabolism: 3, 2
- Ubiquinone and other terpenoid-quinone biosynthesis: 2, 0
- Benzoate degradation: 2, 1
- Energy Production and Conversion: 2, 2
- Selenoamino acid metabolism: 2, 2
- Nucleotides: 2, 2
- Stickland Reaction: 2, 3
- Glycerolipid metabolism: 2, 6
- Other Amino Acid Metabolism: 2, 3
- One carbon pool by folate: 2, 2
- Alternate Carbon, Ascorbate and Aldarate Metabolism: 2, 1
- NAD Metabolism: 2, 2
- Fatty Acid Degradation: 2, 5
- Glucan Metabolism: 2, 2
- Terpenoid backbone biosynthesis: 2, 1
- Mannitol Metabolism: 2, 1
- Channel-type facilitator: 2, 1
- Biomass and maintenance functions: 2, 1
- TCA cycle: 2, 2
- Inorganic polyphosphates metabolism: 2, 1
- Aminosugar metabolism: 2, 2
- Pantothenate and CoA biosynthesis: 1, 0
- Carbohydrate Metabolism: 1, 1
- Aminosugars metabolism: 1, 1
- Amino acid metabolism: Cysteine and Methionine metabolism: 1, 1
- IMP Biosynthesis: 1, 2
- Phenylalanine, tyrosine and tryptophan biosynthesis: 1, 2
- Cofactor and Prosthetic Group Biosynthesis, Pantothenate and CoA Biosynthesis: 1, 1
- Alanine, aspartate and glutamate metabolism: 1, 1
- Cell Envelope Biosynthesis, Cellulose Metabolism: 1, 1
- Cellulose Metabolism: 1, 1
- Carbon metabolism: 1, 0
- Heavy Metal Tolerance: 1, 1
- Alternate Carbon and Nitrogen source, D Amino acids Metabolism: 1, 0
- Pyrimidine catabolism: 1, 2
- Transport, solvent extrusion: 1, 1
- Methane metabolism: 1, 1
- Cholesterol metabolism: 1, 2
- Lysine degradation: 1, 0
- Putative Transporters: 1, 1
- Hydrogen production: 1, 0
- Sulfite metabolism: 1, 0
- Citrate cycle (TCA cycle): 1, 1
- Lipids: 1, 1
- Fatty acid elongation: 1, 1
- L-alpha-aminoadipic acid (L-AAA) biosynthesis: 1, 0
- Laminarine Metabolism: 1, 2
- Alternate Carbon: 1, 1
- Cofactor biosynthesis: Folate biosynthesis: 1, 1
- Nicotinate and nicotinamide metabolism: 1, 1
- beta-Alanine metabolism: 1, 1
- Other: 1, 0
- NO3 transport: 1, 0
- ORN transport: 1, 1
- Vitamin B6 metabolism: 1, 0
- Aromatic Acid Breakdown: 1, 0
- Phenylalanine metabolism: 1, 0
- Aromatic Compounds Degradation, Phenylacetyl CoA Catabolom: 1, 0
- Pyruvate metabolism/TCA Reactions: 1, 1
- Calvin cycle/Pentose phosphate pathway: 1, 1
- Propanoate metabolism: 1, 2
- CoA Biosynthesis: 1, 1
- Translation: 1, 2
- Raffinose Metabolism: 1, 1
- Alternate Carbon source: 1, 1
- Oxidoreduction of electron transfer metabolites: 1, 1
- MAL transport: 1, 0
- Phosphate and sulfur: 1, 0
- Thiamin Biosynthesis: 1, 1
- Tryptophan metabolism: 1, 4
- Peptidoglycan Metabolism: 1, 1
- Coenzymes and prosthetic groups: 1, 0

Biomass reaction Biomass reaction: 0.000223 10-Formyltetrahydrofolate + 0.513689 L-Alanine + 0.000223 S-Adenosyl-L-methionine + 0.295792 L-Arginine + 0.241055 L-Asparagine + 0.241055 L-Aspartate + 54.1248 ATP + 0.005205 Calcium + 0.005205 Chloride + 0.000576 Coenzyme A + 0.0001 Co2+ + 0.133508 CTP + 0.000709 Copper + 0.09158 L-Cysteine + 0.026166 DATP + 0.027017 DCTP + 0.027017 DGTP + 0.026166 DTTP + 0.000223 Flavin adenine dinucleotide oxidized + 0.006715 Fe2+ + 0.007808 Iron (Fe3+) + 0.26316 L-Glutamine + 0.26316 L-Glutamate + 0.612638 Glycine + 0.215096 GTP + 48.6015 H2O + 0.094738 L-Histidine + 0.290529 L-Isoleucine + 0.195193 Potassium + 0.450531 L-Leucine + 0.343161 L-Lysine + 0.153686 L-Methionine + 0.008675 Magnesium + 0.000223 5,10-Methylenetetrahydrofolate + 0.000691 Manganese + 0.0001 Menaquinol 8 + 0.001831 Nicotinamide adenine dinucleotide + 0.000447 Nicotinamide adenine dinucleotide phosphate + 0.185265 L-Phenylalanine + 0.221055 L-Proline + 0.000223 Pyridoxal 5'-phosphate + 0.000223 Riboflavin C17H20N4O6 + 0.215792 L-Serine + 0.004338 Sulfate + 0.000223 5,6,7,8-Tetrahydrofolate + 0.000223 Thiamine diphosphate + 0.253687 L-Threonine + 0.056843 L-Tryptophan + 0.137896 L-Tyrosine + 0.1 Undecaprenyl-diphospho-N-acetylmuramoyl-(N-acetylglucosamine)-L-ala-D-glu-meso-2,6-diaminopimeloyl-D-ala-D-ala + 0.144104 UTP + 0.423162 L-Valine + 0.000341 Zinc => 53.95 ADP + 53.95 H+ + 53.9457 Phosphate + 0.773903 Diphosphate